AGORA 1.03 Morganella morganii subsp. morganii KT: Cell wall biosynthesis
Organism: Morganella morganii subsp. morganii KT
36 reactions and 26 genes.

reaction | equation | compartment | EC | gene rule | PMID
CDPEAS: R07384 | CMP + 2 proton + Plasmenylethanolamine <=> 1-Alkenyl-2-acylglycerol + CDP-ethanolamine(1-) | cytosol | - | g.24411.CDS.3463 | -
ETHAAL: Ethanolamine ammonia-lyase | Ethanolamine => acetaldehyde + Ammonium | cytosol | 4.3.1.7 | g.24411.CDS.1548 or g.24411.CDS.1998 or (g.24411.CDS.2711 or g.24411.CDS.301) | -
ETHAP: Ethanolamine phosphorylase | Ethanolamine + hydrogenphosphate => (2-Aminoethyl)phosphonate + Hydrogen peroxide | cytosol | - | g.24411.CDS.1220 | -
G1PACT: glucosamine-1-phosphate N-acetyltransferase | Acetyl-CoA + D-Glucosamine 1-phosphate => N-Acetyl-D-glucosamine 1-phosphate + Coenzyme A + proton | cytosol | 2.3.1.157, 2.3.1.4 | 1124991.3.peg.1745 | -
GLNSP1: glutamine synthetase (uaaAgld) | ATP + Ammonium + Undecaprenyl-diphospho-N-acetylmuramoyl-(N-acetylglucosamine)-L-alanyl-D-glutamyl-L-lysyl-D-alanyl-D-alanine => ADP + proton + hydrogenphosphate + Undecaprenyl-diphospho-N-acetylmuramoyl-(N-acetylglucosamine)-L-alanyl-D-glutaminyl-L-lysyl-D-alanyl-D-alanine | cytosol | 6.3.1.2 | g.24411.CDS.1144 | -
HDG3PACT: Hexadecanoyl(palmitoyl)-glycerol-3-phosphate O-acyltransferase | Glycerol 3-phosphate + fa6coa,Iso-C16:0 CoA Isohexadecanoyl-CoA <=> 1-hexadecanoyl-sn-glycerol 3-phosphate + Coenzyme A | cytosol | - | g.24411.CDS.3715 or (g.24411.CDS.1199 and g.24411.CDS.2118) | -
PGAMT: phosphoglucosamine mutase | D-Glucosamine 1-phosphate <=> D-Glucosamine 6-phosphate | cytosol | 5.4.2.10 | 1124991.3.peg.97 | -
SGAT: Stearoyl-glycerol-3-phosphate O-acyltransferase | Glycerol 3-phosphate + Stearoyl-CoA (n-C18:0CoA) => 1-octadecanoyl-sn-glycerol 3-phosphate + Coenzyme A | cytosol | - | g.24411.CDS.3715 or (g.24411.CDS.1199 and g.24411.CDS.2118) | -
TDG3PACT: Tetradecanoyl-CoA(myristoyl)-glycerol-3-phosphate O-acyltransferase | Glycerol 3-phosphate + Tetradecanoyl-CoA (n-C14:0CoA) <=> 1-tetradecanoyl-sn-glycerol 3-phosphate + Coenzyme A | cytosol | - | g.24411.CDS.3715 or (g.24411.CDS.1199 and g.24411.CDS.2118) | -
TDPADGAT: dTDP-4-amino-4,6-dideoxy-D-glucose acetyltransferase | Acetyl-CoA + dTDP-4-amino-4,6-dideoxy-D-galactose => Coenzyme A + dTDP-4-acetamido-4,6-dideoxy-D-galactose + proton | cytosol | 2.3.1.210 | g.24411.CDS.26 | -
TDPDRE: DTDP-4-Dehydrorhamnose 3, 5-Epimerase | dTDP-4-dehydro-6-deoxy-alpha-D-glucose(2-) => dTDP-4-dehydro-6-deoxy-L-mannose(2-) | cytosol | 5.1.3.13 | unknown gene | -
TECA5S140: myristoyl-lipoteichoic acid synthesis (n=24), linked, N-acetylglucosamine substituted | Myristoyllipoteichoic acid (n=24), linked, unsubstituted + 24 UDP-N-acetyl-alpha-D-glucosamine(2-) <=> 24 proton + Myristoyllipoteichoic acid (n=24), linked, N-acetyl-D-glucosamine + 24 UDP | cytosol | - | g.24411.CDS.723 | -
TECA5S160: palmitoyl-lipoteichoic acid synthesis (n=24), linked, N-acetylglucosamine substituted | Palmitoyllipoteichoic acid (n=24), linked, unsubstituted + 24 UDP-N-acetyl-alpha-D-glucosamine(2-) <=> 24 proton + Palmitoyllipoteichoic acid (n=24), linked, N-acetyl-D-glucosamine + 24 UDP | cytosol | - | g.24411.CDS.723 | -
TECA5S180: stearoyl-lipoteichoic acid synthesis (n=24), linked, N-acetylglucosamine substituted | Stearoyllipoteichoic acid (n=24), linked, unsubstituted + 24 UDP-N-acetyl-alpha-D-glucosamine(2-) <=> 24 proton + Stearoyllipoteichoic acid (n=24), linked, N-acetyl-D-glucosamine + 24 UDP | cytosol | - | g.24411.CDS.723 | -
TECA5SAI15: anteisopentadecanoyl-lipoteichoic acid synthesis (n=24), linked, N-acetylglucosamine substituted | Anteisopentadecanoyllipoteichoic acid (n=24), linked, unsubstituted + 24 UDP-N-acetyl-alpha-D-glucosamine(2-) <=> Anteisopentadecanoyllipoteichoic acid (n=24), linked, N-acetyl-D-glucosamine + 24 proton + 24 UDP | cytosol | - | g.24411.CDS.723 | -
TECA5SAI17: anteisoheptadecanoyl-lipoteichoic acid synthesis (n=24), linked, N-acetylglucosamine substituted | Anteisoheptadecanoyllipoteichoic acid (n=24), linked, unsubstituted + 24 UDP-N-acetyl-alpha-D-glucosamine(2-) <=> Anteisoheptadecanoyllipoteichoic acid (n=24), linked, N-acetyl-D-glucosamine + 24 proton + 24 UDP | cytosol | - | g.24411.CDS.723 | -
TECA5SI14: isotetradecanoyl-lipoteichoic acid synthesis (n=24), linked, N-acetylglucosamine substituted | Isotetradecanoyllipoteichoic acid (n=24), linked, unsubstituted + 24 UDP-N-acetyl-alpha-D-glucosamine(2-) <=> 24 proton + Isotetradecanoyllipoteichoic acid (n=24), linked, N-acetyl-D-glucosamine + 24 UDP | cytosol | - | g.24411.CDS.723 | -
TECA5SI15: isopentadecanoyl-lipoteichoic acid synthesis (n=24), linked, N-acetylglucosamine substituted | Isopentadecanoyllipoteichoic acid (n=24), linked, unsubstituted + 24 UDP-N-acetyl-alpha-D-glucosamine(2-) <=> 24 proton + Isopentadecanoyllipoteichoic acid (n=24), linked, N-acetyl-D-glucosamine + 24 UDP | cytosol | - | g.24411.CDS.723 | -
TECA5SI16: isohexadecanoyl-lipoteichoic acid synthesis (n=24), linked, N-acetylglucosamine substituted | Isohexadecanoyllipoteichoic acid (n=24), linked, unsubstituted + 24 UDP-N-acetyl-alpha-D-glucosamine(2-) <=> 24 proton + Isohexadecanoyllipoteichoic acid (n=24), linked, N-acetyl-D-glucosamine + 24 UDP | cytosol | - | g.24411.CDS.723 | -
TECA5SI17: isoheptadecanoyl-lipoteichoic acid synthesis (n=24), linked, N-acetylglucosamine substituted | Isoheptadecanoyllipoteichoic acid (n=24), linked, unsubstituted + 24 UDP-N-acetyl-alpha-D-glucosamine(2-) <=> 24 proton + Isoheptadecanoyllipoteichoic acid (n=24), linked, N-acetyl-D-glucosamine + 24 UDP | cytosol | - | g.24411.CDS.723 | -
UAPGR: UDP-N-acetylenolpyruvoylglucosamine reductase | proton + Nicotinamide adenine dinucleotide phosphate - reduced + UDP-N-acetyl-3-O-(1-carboxyvinyl)-D-glucosamine => Nicotinamide adenine dinucleotide phosphate + UDP-N-acetylmuramate | cytosol | 1.3.1.98 | g.24411.CDS.3107 | -
UAMAS: UDP-N-acetylmuramoyl-L-alanine synthetase | L-alanine + ATP + UDP-N-acetylmuramate => ADP + proton + hydrogenphosphate + UDP-N-acetylmuramoyl-L-alanine | cytosol | 6.3.2.8 | g.24411.CDS.3103 | -
UAMAGS: UDP-N-acetylmuramoyl-L-alanyl-D-glutamate synthetase | ATP + D-Glutamate + UDP-N-acetylmuramoyl-L-alanine => ADP + proton + hydrogenphosphate + UDP-N-acetylmuramoyl-L-alanyl-D-glutamate | cytosol | 6.3.2.9 | g.24411.CDS.3210 | -
UAAGDS: UDP-N-acetylmuramoyl-L-alanyl-D-glutamyl-meso-2,6-diaminopimelate synthetase | meso-2,6-Diaminoheptanedioate + ATP + UDP-N-acetylmuramoyl-L-alanyl-D-glutamate => ADP + proton + hydrogenphosphate + UDP-N-acetylmuramoyl-L-alanyl-D-gamma-glutamyl-meso-2,6-diaminopimelate | cytosol | 6.3.2.13 | g.24411.CDS.3088 | -
UGMDDS: UDP-N-acetylmuramoyl-L-alanyl-D-glutamyl-meso-2,6-diaminopimeloyl-D-alanyl-D-alanine synthetase | D-Alanyl-D-alanine + ATP + UDP-N-acetylmuramoyl-L-alanyl-D-gamma-glutamyl-meso-2,6-diaminopimelate => ADP + proton + hydrogenphosphate + UDP-N-acetylmuramoyl-L-alanyl-D-glutamyl-meso-2,6-diaminopimeloyl-D-alanyl-D-alanine | cytosol | 6.3.2.10 | g.24411.CDS.3363 | -
PAPPT3: phospho-N-acetylmuramoyl-pentapeptide-transferase (meso-2,6-diaminopimelate) | Undecaprenyl phosphate + UDP-N-acetylmuramoyl-L-alanyl-D-glutamyl-meso-2,6-diaminopimeloyl-D-alanyl-D-alanine => Undecaprenyl-diphospho-N-acetylmuramoyl-L-alanyl-D-glutamyl-meso-2,6-diaminopimeloyl-D-alanyl-D-alanine + UMP | cytosol | 2.7.8.13 | g.24411.CDS.3463 | -
UAGPT3: UDP-N-acetylglucosamine-N-acetylmuramyl-(pentapeptide)pyrophosphoryl-undecaprenol N-acetylglucosamine transferase | UDP-N-acetyl-alpha-D-glucosamine(2-) + Undecaprenyl-diphospho-N-acetylmuramoyl-L-alanyl-D-glutamyl-meso-2,6-diaminopimeloyl-D-alanyl-D-alanine => proton + Undecaprenyl-diphospho-N-acetylmuramoyl-(N-acetylglucosamine)-L-ala-D-glu-meso-2,6-diaminopimeloyl-D-ala-D-ala + UDP | cytosol | 2.4.1.227 | g.24411.CDS.3163 | -
GLNSP3: glutamine synthetase (uaagmda) | ATP + Ammonium + Undecaprenyl-diphospho-N-acetylmuramoyl-(N-acetylglucosamine)-L-ala-D-glu-meso-2,6-diaminopimeloyl-D-ala-D-ala => ADP + proton + hydrogenphosphate + Undecaprenyl-diphospho-N-acetylmuramoyl-(N-acetylglucosamine)-L-alanyl-D-glutaminyl-meso-2,6-diaminopimeloyl-D-alanyl-D-alanine | cytosol | 6.3.1.2 | g.24411.CDS.1144 | -
PEPGLY: Peptidoglycan subunit synthesis | Peptidoglycan polymer (n-1 subunits) + proton + Undecaprenyl-diphospho-N-acetylmuramoyl-(N-acetylglucosamine)-L-ala-D-glu-meso-2,6-diaminopimeloyl-D-ala-D-ala => Peptidoglycan polymer (n subunits) + carbon dioxide + Undecaprenyl diphosphate | cytosol | - | g.24411.CDS.1497 or g.24411.CDS.3614 or g.24411.CDS.1687 | -
UDCPDP: undecaprenyl-diphosphatase | Water + Undecaprenyl diphosphate => proton + hydrogenphosphate + Undecaprenyl phosphate | cytosol | - | g.24411.CDS.1470 | -
ACGAMT: UDP-N-acetylglucosamine:undecaprenylphosphate N-acetylglucosamine -1-phosphate transferase | UDP-N-acetyl-alpha-D-glucosamine(2-) + Undecaprenyl phosphate => UMP + Undecaprenyl diphospho N-acetyl-glucosamine | cytosol | - | g.24411.CDS.723 | -
PAPPT2: phospho-N-acetylmuramoyl-pentapeptide-transferase (gamma-glutamate) | UDP-N-acetylmuramoyl-L-alanyl-gamma-D-glutamyl-L-lysyl-D-alanyl-D-alanine + Undecaprenyl phosphate => Undecaprenyl-diphospho-N-acetylmuramoyl-L-alanyl-gamma-D-glutamyl-L-lysyl-D-alanyl-D-alanine + UMP | cytosol | 2.7.8.13 | g.24411.CDS.3463 | -
UAGPT2: UDP-N-acetylglucosamine-N-acetylmuramyl-(pentapeptide)pyrophosphoryl-undecaprenol N-acetylglucosamine transferase | Undecaprenyl-diphospho-N-acetylmuramoyl-L-alanyl-gamma-D-glutamyl-L-lysyl-D-alanyl-D-alanine + UDP-N-acetyl-alpha-D-glucosamine(2-) => proton + Undecaprenyl-diphospho-N-acetylmuramoyl-(N-acetylglucosamine)-L-alanyl-gamma-D-glutamyl-L-lysyl-D-alanyl-D-alanine + UDP | cytosol | 2.4.1.227 | g.24411.CDS.3163 | -
GLNSP2: glutamine synthetase (uaaGgla) | ATP + Ammonium + Undecaprenyl-diphospho-N-acetylmuramoyl-(N-acetylglucosamine)-L-alanyl-gamma-D-glutamyl-L-lysyl-D-alanyl-D-alanine => ADP + proton + hydrogenphosphate + Undecaprenyl-diphospho-N-acetylmuramoyl-(N-acetylglucosamine)-L-alanyl-D-isoglutaminyl-L-lysyl-D-alanyl-D-alanine | cytosol | 6.3.1.2, 6.3.5.- | g.24411.CDS.1144 | -
UDCPDPS: Undecaprenyl diphosphate synthase | Farnesyl diphosphate + 8 Isopentenyl diphosphate => 8 Diphosphate + Undecaprenyl diphosphate | cytosol | 2.5.1, 2.5.1.31, 2.5.1. | g.24411.CDS.2163 | -
URFGTT | 2-Octaprenyl-6-methoxy-1,4-benzoquinone + S-Adenosyl-L-methionine => 2-Octaprenyl-3-methyl-6-methoxy-1,4-benzoquinone + S-Adenosyl-L-homocysteine + proton | cytosol | 2.1.1.163, 2.1.1.201 | g.24411.CDS.3002 | -

Genes: g.24411.CDS.723, g.24411.CDS.3463, g.24411.CDS.1548, g.24411.CDS.1998, g.24411.CDS.2711, g.24411.CDS.301, g.24411.CDS.1220, 1124991.3.peg.1745, g.24411.CDS.1144, g.24411.CDS.3715, g.24411.CDS.1199, g.24411.CDS.2118, g.24411.CDS.1497, g.24411.CDS.3614, g.24411.CDS.1687, 1124991.3.peg.97, g.24411.CDS.26, g.24411.CDS.3088, g.24411.CDS.3163, g.24411.CDS.3210, g.24411.CDS.3103, g.24411.CDS.3107, g.24411.CDS.1470, g.24411.CDS.2163, g.24411.CDS.3363, g.24411.CDS.3002